Galactose metabolism in an organism or community that the file does not name
Subsystem of GCF_964249425.1 (pascalaldo/bigg_models_data), a genome-scale metabolic model of an organism or community that the file does not name. It holds 4 reactions and 4 genes.
The model file names no subsystems; reactions are grouped by the subsystem or pathway that their identifiers have in BiGG, VMH, KEGG or MetaCyc, so a group may be only a fragment of its pathway.

1. Galactose-6-phosphate isomerase
   D-Galactose 6-phosphate <=> D-Tagatose 6-phosphate  (cytosol)
   Genes: CLOINNGCF_964249425_12745

2. CT6PT
   CTP + D-Tagatose 6-phosphate => CDP + H+ + D-Tagatose 1,6-biphosphate  (cytosol)
   Genes: CLOINNGCF_964249425_07075

3. UT6PT
   D-Tagatose 6-phosphate + UTP => H+ + D-Tagatose 1,6-biphosphate + UDP  (cytosol)
   Genes: CLOINNGCF_964249425_07075

4. Aldose 1-epimerase (galactose), EC 5.1.3.3
   Beta D-Galactose => D-Galactose  (cytosol)
   Genes: CLOINNGCF_964249425_00145 or CLOINNGCF_964249425_08020